2702.457 (emmamglass/bacterialvaginosis_interactions): genome-scale metabolic model of Gardnerella vaginalis
File 2702.457.sbml in the GitHub repository emmamglass/bacterialvaginosis_interactions.

The model has 663 reactions, 695 metabolites and 182 genes. Metabolites by compartment: cytosol 587, extracellular 108.
The model file names no subsystems; reactions are grouped by the subsystem or pathway that their identifiers have in BiGG, VMH, KEGG or MetaCyc, so a group may be only a fragment of its pathway.

Subsystems (reactions, genes):
- Reactions with no subsystem: 113, 22
- Exchange and demand reactions: 109, 0
- Transport: 65, 0
- Purine metabolism: 44, 32
- Fatty acid biosynthesis: 35, 5
- Pyrimidine metabolism: 24, 14
- Lipopolysaccharide biosynthesis: 13, 0
- Pentose phosphate pathway: 12, 8
- Arginine and proline metabolism: 10, 6
- Amino sugar and nucleotide sugar metabolism: 10, 5
- Glycolysis / Gluconeogenesis: 10, 9
- Nicotinate and nicotinamide metabolism: 10, 9
- Pantothenate and CoA biosynthesis: 10, 6
- Peptidoglycan biosynthesis: 9, 1
- Glycerophospholipid metabolism: 8, 4
- Starch and sucrose metabolism: 7, 9
- Cysteine and methionine metabolism: 7, 5
- Phenylalanine, tyrosine and tryptophan biosynthesis: 7, 4
- Alanine, aspartate and glutamate metabolism: 6, 8
- Terpenoid backbone biosynthesis: 6, 3
- Porphyrin and chlorophyll metabolism: 5, 6
- Propanoate metabolism: 5, 4
- Glycine, serine and threonine metabolism: 5, 3
- Taurine and hypotaurine metabolism: 5, 2
- Sphingolipid metabolism: 5, 1
- Thiamine metabolism: 4, 3
- Riboflavin metabolism: 4, 2
- One carbon pool by folate: 4, 4
- Glycerolipid metabolism: 4, 5
- Valine, leucine and isoleucine degradation: 4, 3
- Valine, leucine and isoleucine biosynthesis: 4, 3
- Selenocompound metabolism: 3, 4
- Ubiquinone and other terpenoid-quinone biosynthesis: 3, 1
- D-Alanine metabolism: 3, 3
- Citrate cycle (TCA cycle): 3, 4
- Fructose and mannose metabolism: 3, 3
- Vitamin B6 metabolism: 3, 1
- Carbon fixation in photosynthetic organisms: 3, 2
- Methane metabolism: 2, 2
- Biotin metabolism: 2, 3
- molybdenum cofactor biosynthesis: 2, 3
- Galactose metabolism: 2, 5
- Glyoxylate and dicarboxylate metabolism: 2, 2
- Fatty Acid Degradation: 2, 1
- Glutathione metabolism: 2, 1
- Pentose and glucuronate interconversions: 2, 1
- Aminobenzoate degradation: 2, 1
- Pyruvate metabolism: 2, 1
- Aminoacyl-tRNA biosynthesis: 2, 1
- pyoverdine I biosynthesis: 2, 0
- archaetidylserine and archaetidylethanolamine biosynthesis: 2, 0
- D-Glutamine and D-glutamate metabolism: 2, 0
- anhydromuropeptides recycling II: 2, 0
- beta-Alanine metabolism: 2, 0
- nitrogen fixation II (flavodoxin): 2, 0
- Nitrogen metabolism: 1, 3
- Synthesis and degradation of ketone bodies: 1, 1
- Lysine biosynthesis: 1, 1
- Limonene and pinene degradation: 1, 1
- Caprolactam degradation: 1, 1
- Fatty acid elongation: 1, 1
- Butirosin and neomycin biosynthesis: 1, 1
- Styrene degradation: 1, 1
- Phenylalanine metabolism: 1, 1
- Tryptophan metabolism: 1, 1
- Steroid hormone biosynthesis: 1, 1
- Biosynthesis of ansamycins: 1, 1
- Glycosphingolipid biosynthesis - ganglio series: 1, 1
- Sulfur metabolism: 1, 1
- Ascorbate and aldarate metabolism: 1, 1
- Drug metabolism - other enzymes: 1, 1
- Chlorocyclohexane and chlorobenzene degradation: 1, 1
- phosphopantothenate biosynthesis III (archaebacteria): 1, 0
- superpathway of branched chain amino acid biosynthesis: 1, 0
- Benzoate degradation: 1, 0
- formaldehyde assimilation I (serine pathway): 1, 0
- resveratrol degradation: 1, 0
- superpathway of phospholipid biosynthesis I (bacteria): 1, 0
- Folate biosynthesis: 1, 0
- indole-3-acetate degradation: 1, 0
- rosmarinic acid biosynthesis I: 1, 0
- nitrite-dependent anaerobic methane oxidation: 1, 0
- L-methionine biosynthesis IV (archaea): 1, 0
- nitrogen fixation I (ferredoxin): 1, 0
- Flavonoid biosynthesis: 1, 0
- prunasin and amygdalin biosynthesis: 1, 0
- pyrimidine deoxyribonucleotides biosynthesis from CTP: 1, 0
- hydrogen production I: 1, 0
- L-cysteine biosynthesis III (from L-homocysteine): 1, 0
- poly(ribitol phosphate) wall teichoic acid biosynthesis I (B. subtilis): 1, 0
- suberin monomers biosynthesis: 1, 0
- heme degradation I: 1, 0
- fructoselysine and psicoselysine degradation: 1, 0
- Toluene degradation: 1, 0
- L-methionine biosynthesis I: 1, 0
- L-proline biosynthesis II (from arginine): 1, 0
- enterobacterial common antigen biosynthesis: 1, 0
- Stilbenoid, diarylheptanoid and gingerol biosynthesis: 1, 0
- iron reduction and absorption: 1, 0

Biomass reaction Biomass Reaction: 0.4 Protein biosynthesis + 0.15 RNA transcription + 0.05 DNA replication + 0.05 Lipid + 0.2 Cell Wall polymer + 0.2 Cofactor Pool + 20 H2O + 20 ATP => Biomass + 20 ADP + 20 Phosphate